Cardiolipin Biosynthesis CL(18:0/18:1(9Z)/22:5(4Z,7Z,10Z,13Z,16Z)/18:1(11Z)) (SMP0028191, PW029068)

Organism: Homo sapiens
Category: Metabolic

Reactions:
1. NADH + Dihydroxyacetone phosphate + Hydrogen Ion => NAD + Glycerol 3-phosphate; catalysed by Glycerol-3-phosphate dehydrogenase [NAD(+)], cytoplasmic (GPD1)
2. Stearoyl-CoA + Glycerol 3-phosphate => Coenzyme A + LPA(18:0/0:0); catalysed by Glycerol-3-phosphate acyltransferase 1, mitochondrial (GPAM)
3. LPA(18:0/0:0) + Oleoyl-CoA => Coenzyme A + PA(18:0/18:1(9Z)); catalysed by 1-acyl-sn-glycerol-3-phosphate acyltransferase epsilon (AGPAT5)
4. Cytidine triphosphate + PA(18:0/18:1(9Z)) => CDP-DG(18:0/18:1(9Z)) + Pyrophosphate; catalysed by Phosphatidate cytidylyltransferase 2 (CDS2); EC 2.7.7.41
5. CDP-DG(18:0/18:1(9Z)) + Glycerol 3-phosphate => Cytidine monophosphate + PGP(18:0/18:1(9Z)); catalysed by CDP-diacylglycerol--glycerol-3-phosphate 3-phosphatidyltransferase, mitochondrial (PGS1); EC 2.7.8.5
6. Water + PGP(18:0/18:1(9Z)) => PG(18:0/18:1(9Z)) + Phosphate; catalysed by Phosphatidylglycerophosphatase and protein-tyrosine phosphatase 1 (PTPMT1)
7. PG(18:0/18:1(9Z)) + CDP-DG(22:5(4Z,7Z,10Z,13Z,16Z)/18:1(11Z)) => Cytidine monophosphate + CL(18:0/18:1(9Z)/22:5(4Z,7Z,10Z,13Z,16Z)/18:1(11Z)); catalysed by Cardiolipin synthase (CRLS1)

Linked pathways:
Glycolysis via Dihydroxyacetone phosphate

Proteins:
Phosphatidate cytidylyltransferase 2 (CDS2, O95674); Cardiolipin synthase (CRLS1, Q9UJA2); CDP-diacylglycerol--glycerol-3-phosphate 3-phosphatidyltransferase, mitochondrial (PGS1, Q32NB8); Glycerol-3-phosphate acyltransferase 1, mitochondrial (GPAM, Q9HCL2); Glycerol-3-phosphate dehydrogenase [NAD(+)], cytoplasmic (GPD1, P21695); Phosphatidylglycerophosphatase and protein-tyrosine phosphatase 1 (PTPMT1, Q8WUK0); 1-acyl-sn-glycerol-3-phosphate acyltransferase epsilon (AGPAT5, Q9NUQ2)

Metabolites:
CDP-DG(18:0/18:1(9Z)); CDP-DG(22:5(4Z,7Z,10Z,13Z,16Z)/18:1(11Z)); CL(18:0/18:1(9Z)/22:5(4Z,7Z,10Z,13Z,16Z)/18:1(11Z)); Coenzyme A; Cytidine monophosphate; Cytidine triphosphate; Dihydroxyacetone phosphate; Glycerol 3-phosphate; Hydrogen Ion; LPA(18:0/0:0); NAD; NADH; Oleoyl-CoA; PA(18:0/18:1(9Z)); PG(18:0/18:1(9Z)); PGP(18:0/18:1(9Z)); Phosphate; Pyrophosphate; Stearoyl-CoA; Water

Summary:
Cardiolipin (CL) is an important component of the inner mitochondrial membrane where it constitutes about 20% of the total lipid composition. It is essential for the optimal function of numerous enzymes that are involved in mitochondrial energy metabolism. (Wikipedia) Cardiolipin biosynthesis occurs mainly in the mitochondria, but there also exists an alternative synthesis route for CDP-diacylglycerol that takes place in the endoplasmic reticulum. This second route may supplement this pathway. All membrane-localized enzymes are coloured dark green in the image. First, dihydroxyacetone phosphate (or glycerone phosphate) from glycolysis is used by the cytosolic enzyme glycerol-3-phosphate dehydrogenase [NAD(+)] to synthesize sn-glycerol 3-phosphate. Second, the mitochondrial outer membrane enzyme glycerol-3-phosphate acyltransferase esterifies an acyl-group to the sn-1 position of sn-glycerol 3-phosphate to form 1-acyl-sn-glycerol 3-phosphate (lysophosphatidic acid or LPA). Third, the enzyme 1-acyl-sn-glycerol-3-phosphate acyltransferase converts LPA into phosphatidic acid (PA or 1,2-diacyl-sn-glycerol 3-phosphate) by esterifying an acyl-group to the sn-2 position of the glycerol backbone. PA is then transferred to the inner mitochondrial membrane to continue cardiolipin synthesis. Fourth, magnesium-dependent phosphatidate cytidylyltransferase catalyzes the conversion of PA into CDP-diacylglycerol. Fifth, CDP-diacylglycerol--glycerol-3-phosphate 3-phosphatidyltransferase synthesizes phosphatidylglycerophosphate (PGP). Sixth, phosphatidylglycerophosphatase and protein-tyrosine phosphatase dephosphorylates PGP to form phosphatidylglycerol (PG). Last, cardiolipin synthase catalyzes the synthesis of cardiolipin by transferring a phosphatidyl group from a second CDP-diacylglycerol to PG. It requires a divalent metal cation cofactor.

References:
PMID 16678169, PMID 21173190, PMID 22409430, PMID 18238778, PMID 16460752, PMID 24549054, PMID 7772607, PMID 14702039, PMID 17974005